Generated by homology with MetaCyc database (JunGeng/Microbiota-D3): UDP-N-acetylmuramoyl-pentapeptide biosynthesis I (meso-diaminopimelate containing)
Organism: Megasphaera elsdenii
6 reactions and 6 genes.

reaction | equation | compartment | EC | gene rule | PMID
glutamate racemase | L-glutamate <=> D-glutamate | system | 5.1.1.3 | WP_014016731.1 | -
UDP-N-acetylmuramoylalanine--D-glutamate ligase;UDP-N-acetylmuramoyl-L-alaninemdashD-glutamate ligase | ATP + UDP-N-acetyl-alpha-D-muramoyl-L-alanine + D-glutamate => ADP + H+ + phosphate + UDP-N-acetyl-alpha-D-muramoyl-L-alanyl-D-glutamate | system | 6.3.2.9 | WP_014016122.1 | -
D-alanine-D-alanine ligase;D-alaninemdashD-alanine ligase;D-alanine--D-alanine ligase;D-alanine:D-alanine ligase | ATP + 2 D-alanine => ADP + D-alanyl-D-alanine + H+ + phosphate | system | 6.3.2.4 | WP_014016125.1 | -
UDP-N-acetylglucosamine 1-carboxyvinyltransferase;UDP-N-acetylglucosamine enolpyruvyl transferase | phosphoenolpyruvate + UDP-N-acetyl-alpha-D-glucosamine => phosphate + UDP-N-acetyl-alpha-D-glucosamine-enolpyruvate | system | 2.5.1.7 | WP_014015864.1 | -
UDP-N-acetylenolpyruvylglucosamine reductase;UDP-N-acetylenolpyruvoylglucosamine reductase | NADPH + H+ + UDP-N-acetyl-alpha-D-glucosamine-enolpyruvate => NADP+ + UDP-N-acetyl-alpha-D-muramate | system | 1.3.1.98 | WP_014016446.1 | -
UDP-N-acetylmuramatemdashL-alanine ligase;UDP-N-acetylmuramate--L-alanine ligase;UDP-N-acetylmuramoyl--L-alanine ligase | ATP + L-alanine + UDP-N-acetyl-alpha-D-muramate => ADP + UDP-N-acetyl-alpha-D-muramoyl-L-alanine + H+ + phosphate | system | 6.3.2.8 | WP_054336326.1 | -

Genes: WP_014016731.1, WP_014016125.1, WP_014016446.1, WP_014015864.1, WP_014016122.1, WP_054336326.1